Polyketide sugar unit biosynthesis in Lawsonia intracellularis N343
Subsystem of Path2Models BMID000000142106, a genome-scale metabolic model of Lawsonia intracellularis N343. It holds 4 reactions and 4 genes.
The model assigns no subsystems; reactions are grouped by the KEGG pathway of their KEGG reaction, so a group may be only a fragment of its pathway. Arrows are two-way because the pipeline did not curate directions.

1. dTDP-6-deoxy-L-talose:NADP+ 4-oxidoreductase, EC 1.1.1.133, 1.1.1.134
   H(+) + dTDP-4-dehydro-6-deoxy-L-mannose(2-) + NADPH ⇌ NADP(+) + dTDP-6-deoxy-beta-L-mannose  (intracellular)
   Genes: rfbD [LAW_01105]

2. dTDP-4-dehydro-6-deoxy-D-glucose 3,5-epimerase, EC 5.1.3.13
   dTDP-4-dehydro-6-deoxy-L-mannose(2-) ⇌ dTDP-4-dehydro-6-deoxy-alpha-D-glucose  (intracellular)
   Genes: rfbC [LAW_30005]

3. dTDPglucose 4,6-hydro-lyase, EC 4.2.1.46
   H2O + dTDP-4-dehydro-6-deoxy-alpha-D-glucose ⇌ dTDP-alpha-D-glucose  (intracellular)
   Genes: rfbB [LAW_01106]

4. dTTP:alpha-D-glucose-1-phosphate thymidylyltransferase, EC 2.7.7.24, 2.7.7.33
   H(+) + diphosphate(3-) + dTDP-alpha-D-glucose ⇌ H(+) + dTTP(3-) + alpha-D-glucose 1-phosphate(2-)  (intracellular)
   Genes: rfbA [LAW_00596]

Genes: rfbD, rfbC, rfbB, rfbA